Path2Models BMID000000142474: Propanoate metabolism
Organism: Helicobacter pylori (strain Sat464)
6 reactions and 12 genes.
The model assigns no subsystems; reactions are grouped by the KEGG pathway of their KEGG reaction, so a group may be only a fragment of its pathway. Arrows are two-way because the pipeline did not curate directions.

1. Acetyl-CoA:acetyl-CoA C-acetyltransferase (MNXR341_i), EC 2.3.1.16, 2.3.1.9
   CoA + acetoacetyl-CoA(4-) <=> 2 acetyl-CoA(4-)  (intracellular)
   Genes: HPSAT_03355

2. Acetyl-CoA:carbon-dioxide ligase (ADP-forming) (MNXR358_i), EC 6.4.1.2
   H(+) + malonyl-CoA(5-) + ADP + phosphate <=> acetyl-CoA(4-) + ATP + bicarbonate  (intracellular)
   Genes: HPSAT_04020 or HPSAT_04655 or HPSAT_05170 or HPSAT_05175

3. (2S,3R)-3-Hydroxybutane-1,2,3-tricarboxylate hydro-lyase (MNXR3548_i), EC 4.2.1.99
   (2S,3R)-3-hydroxybutane-1,2,3-tricarboxylate <=> (Z)-but-2-ene-1,2,3-tricarboxylate + H2O  (intracellular)
   Genes: HPSAT_02885

4. ATP:propanoate phosphotransferase (MNXR4375_i), EC 2.7.2.1, 2.7.2.15
   ATP + propionate <=> propanoyl phosphate + ADP  (intracellular)
   Genes: HPSAT_04425

5. propanoyl-CoA:phosphate propanoyltransferase (MNXR4501_i), EC 2.3.1.8, 2.3.1.n10
   CoA + propanoyl phosphate <=> propionyl-CoA(4-) + phosphate  (intracellular)
   Genes: HPSAT_04430

6. 2-oxobutanoate:ferredoxin 2-oxidoreductase (CoA-propanoylating) (MNXR6978_i), EC 1.2.7.1, 1.2.7.2
   2 H(+) + CO(2) + 2 reduced ferredoxin + propionyl-CoA(4-) <=> CoA + 2-oxobutanoate + 2 oxidized ferredoxin  (intracellular)
   Genes: HPSAT_05305 or HPSAT_05310 or HPSAT_05315 or HPSAT_05320

Genes: HPSAT_03355, HPSAT_04020, HPSAT_04655, HPSAT_05170, HPSAT_05175, HPSAT_04430, HPSAT_02885, HPSAT_04425, HPSAT_05305, HPSAT_05310, HPSAT_05315, HPSAT_05320